Fatty acid biosynthesis in an organism or community that the file does not name
Subsystem of ModelinRefCondition_csn_c (bgoli/cbmpy-dev), a genome-scale metabolic model of an organism or community that the file does not name. It holds 30 reactions.
The model file names no subsystems; reactions are grouped by the subsystem or pathway that their identifiers have in BiGG, VMH, KEGG or MetaCyc, so a group may be only a fragment of its pathway.

1. stearoyl-CoA desaturase (delta-9 desaturase)
   2 H+ + O2 + Octadecanoyl-ACP (n-C18_0ACP) + 2 Reduced ferredoxin -> 2 H2O + cis-octadec-9-enoyl-[acyl-carrier protein] (n-C18_1) + 2 Oxidized ferredoxin  (cytosol)

2. glycerol-3-phosphate acyltransferase (C18_1)
   cis-octadec-9-enoyl-[acyl-carrier protein] (n-C18_1) + Glycerol 3-phosphate -> acyl carrier protein + 1-octadec-9-enoyl-sn-glycerol 3-phosphate  (cytosol)

3. 1-octadec-enoyl-sn-glycerol 3-phosphate O-acyltransferase (n-C18_1)
   1-octadec-9-enoyl-sn-glycerol 3-phosphate + cis-octadec-9-enoyl-[acyl-carrier protein] (n-C18_1) -> acyl carrier protein + 1,2-dioctadec-9-enoyl-sn-glycerol 3-phosphate  (cytosol)

4. CDP-diacylglycerol synthetase (n-C18_1)
   H+ + 1,2-dioctadec-9-enoyl-sn-glycerol 3-phosphate + CTP -> Diphosphate + CDP-1,2-dioctadec-9-enoylglycerol  (cytosol)

5. Phosphatidylglycerol synthase (n-C18_1)
   CDP-1,2-dioctadec-9-enoylglycerol + Glycerol 3-phosphate -> H+ + CMP + Phosphatidylglycerophosphate (dioctadec-9-enoyl, n-C18_1)  (cytosol)

6. phosphatidylglycerol phosphate phosphatase (n-C18_1)
   H2O + Phosphatidylglycerophosphate (dioctadec-9-enoyl, n-C18_1) -> Phosphate + Phosphatidylglycerol (dioctadec-9-enoyl, n-C18_1)  (cytosol)

7. stearoyl-CoA desaturase (delta-12 desaturase)
   2 H+ + O2 + cis-octadec-9-enoyl-[acyl-carrier protein] (n-C18_1) + 2 Reduced ferredoxin -> 2 H2O + linoleoyl-ACP (n-C18_2ACP) + 2 Oxidized ferredoxin  (cytosol)

8. stearoyl-CoA desaturase (delta-6 desaturase)
   2 H+ + O2 + linoleoyl-ACP (n-C18_2ACP) + 2 Reduced ferredoxin -> 2 H2O + G-linolenoilACP + 2 Oxidized ferredoxin  (cytosol)

9. 1-octadec-enoyl-sn-glycerol 3-phosphate O-acyltransferase (n-C18_3)
   1-octadec-6-9-12trienoyl-sn-glycerol 3-phosphate + G-linolenoilACP -> acyl carrier protein + 1,2-dioctadec-6-9-12-trienoyl-sn-glycerol 3-phosphate  (cytosol)

10. CDP-diacylglycerol synthetase (n-C18_3)
   H+ + 1,2-dioctadec-6-9-12-trienoyl-sn-glycerol 3-phosphate + CTP -> Diphosphate + CDP-1,2-dioctadec-6-9-12-trienoylglycerol  (cytosol)

11. Phosphatidylglycerol synthase (n-C18_3)
   CDP-1,2-dioctadec-6-9-12-trienoylglycerol + Glycerol 3-phosphate -> H+ + CMP + Phosphatidylglycerophosphate (dioctadec-6-9-12-trienoyl, n-C18_3)  (cytosol)

12. phosphatidylglycerol phosphate phosphatase (n-C18_3)
   H2O + Phosphatidylglycerophosphate (dioctadec-6-9-12-trienoyl, n-C18_3) -> Phosphate + Phosphatidylglycerol (dioctadec-6-9-12-trienoyl, n-C18_3)  (cytosol)

13. glycerol-3-phosphate acyltransferase (C18_4)
   G-linolenoilACP + Glycerol 3-phosphate -> acyl carrier protein + 1-octadec-6-9-12trienoyl-sn-glycerol 3-phosphate  (cytosol)

14. 1-octadec-enoyl-sn-glycerol 3-phosphate O-acyltransferase (n-C18_2)
   1-octadec-9-12-dienoyl-sn-glycerol 3-phosphate + linoleoyl-ACP (n-C18_2ACP) -> acyl carrier protein + 1,2-dioctadec-9-12-dienoyl-sn-glycerol 3-phosphate  (cytosol)

15. CDP-diacylglycerol synthetase (n-C18_2)
   H+ + 1,2-dioctadec-9-12-dienoyl-sn-glycerol 3-phosphate + CTP -> Diphosphate + CDP-1,2-dioctadec-9-12-dienoylglycerol  (cytosol)

16. Phosphatidylglycerol synthase (n-C18_2)
   CDP-1,2-dioctadec-9-12-dienoylglycerol + Glycerol 3-phosphate -> H+ + CMP + Phosphatidylglycerophosphate (dioctadec-9-12-dienoyl, n-C18_2)  (cytosol)

17. phosphatidylglycerol phosphate phosphatase (n-C18_2)
   H2O + Phosphatidylglycerophosphate (dioctadec-9-12-dienoyl, n-C18_2) -> Phosphate + Phosphatidylglycerol (dioctadec-9-12-dienoyl, n-C18_2)  (cytosol)

18. stearoyl-CoA desaturase (delta-15 desaturase)
   2 H+ + O2 + linoleoyl-ACP (n-C18_2ACP) + 2 Reduced ferredoxin -> 2 H2O + 2 Oxidized ferredoxin + A-lineloyl-ACP (n-C18_3ACP)  (cytosol)

19. glycerol-3-phosphate acyltransferase (C18_3)
   A-lineloyl-ACP (n-C18_3ACP) + Glycerol 3-phosphate -> acyl carrier protein + 1-octadec-9-12-15-trienoyl-sn-glycerol 3-phosphate  (cytosol)

20. 1-octadec-enoyl-sn-glycerol 3-phosphate O-acyltransferase (n-C18_3)
   A-lineloyl-ACP (n-C18_3ACP) + 1-octadec-9-12-15-trienoyl-sn-glycerol 3-phosphate -> acyl carrier protein + 1,2-dioctadec-9-12-15-trienoyl-sn-glycerol 3-phosphate  (cytosol)

21. CDP-diacylglycerol synthetase (n-C18_3)
   H+ + 1,2-dioctadec-9-12-15-trienoyl-sn-glycerol 3-phosphate + CTP -> Diphosphate + CDP-1,2-dioctadec-9-12-15-trienoylglycerol  (cytosol)

22. Phosphatidylglycerol synthase (n-C18_3)
   CDP-1,2-dioctadec-9-12-15-trienoylglycerol + Glycerol 3-phosphate -> H+ + CMP + Phosphatidylglycerophosphate (dioctadec-9-12-15-trienoyl, n-C18_3)  (cytosol)

23. phosphatidylglycerol phosphate phosphatase (n-C18_3)
   H2O + Phosphatidylglycerophosphate (dioctadec-9-12-15-trienoyl, n-C18_3) -> Phosphate + Phosphatidylglycerol (dioctadec-9-12-15-trienoyl, n-C18_3)  (cytosol)

24. stearoyl-CoA desaturase (delta-6 desaturase)
   2 H+ + O2 + 2 Reduced ferredoxin + A-lineloyl-ACP (n-C18_3ACP) -> 2 H2O + OctadecatetraenoilACP + 2 Oxidized ferredoxin  (cytosol)

25. glycerol-3-phosphate acyltransferase (C18_3)
   OctadecatetraenoilACP + Glycerol 3-phosphate -> acyl carrier protein + 1-octadec-6-9-12-15-tetraenoyl-sn-glycerol 3-phosphate  (cytosol)

26. 1-octadec-enoyl-sn-glycerol 3-phosphate O-acyltransferase (n-C18_4)
   1-octadec-6-9-12-15-tetraenoyl-sn-glycerol 3-phosphate + OctadecatetraenoilACP -> acyl carrier protein + 1,2-dioctadec-6-9-12-15-tetraenoyl-sn-glycerol 3-phosphate  (cytosol)

27. CDP-diacylglycerol synthetase (n-C18_4)
   H+ + 1,2-dioctadec-6-9-12-15-tetraenoyl-sn-glycerol 3-phosphate + CTP -> Diphosphate + CDP-1,2-dioctadec-6-9-12-15-tetraenoylglycerol  (cytosol)

28. Phosphatidylglycerol synthase (n-C18_4)
   CDP-1,2-dioctadec-6-9-12-15-tetraenoylglycerol + Glycerol 3-phosphate -> H+ + CMP + Phosphatidylglycerophosphate (dioctadec-6-9-12-15-tetraenoyl, n-C18_4)  (cytosol)

29. phosphatidylglycerol phosphate phosphatase (n-C18_4)
   H2O + Phosphatidylglycerophosphate (dioctadec-6-9-12-15-tetraenoyl, n-C18_4) -> Phosphate + Phosphatidylglycerol (dioctadec-6-9-12-15-tetraenoyl, n-C18_4)  (cytosol)

30. glycerol-3-phosphate acyltransferase (C18_2)
   linoleoyl-ACP (n-C18_2ACP) + Glycerol 3-phosphate -> acyl carrier protein + 1-octadec-9-12-dienoyl-sn-glycerol 3-phosphate  (cytosol)